Cofactor and Prosthetic Group Biosynthesis in an organism or community that the file does not name
Subsystem of GCF_002814255.1 (pascalaldo/bigg_models_data), a genome-scale metabolic model of an organism or community that the file does not name. It holds 80 reactions and 75 genes.
The model file names no subsystems; reactions are grouped by the subsystem or pathway that their identifiers have in BiGG, VMH, KEGG or MetaCyc, so a group may be only a fragment of its pathway.

1. 4-amino-4-deoxychorismate synthase (ADCS), EC 2.6.1.85
   Chorismate + L-Glutamine → 4-amino-4-deoxychorismate + L-Glutamate  (cytosol)
   Genes: CLOINNGCF_002814255_11490
   Rhea 11672, 11673; KEGG R01716; MetaNetX MNXR95440

2. 4-aminobenzoate synthase (ADCL), EC 4.1.3.38
   4-amino-4-deoxychorismate → 4-Aminobenzoate + H+ + Pyruvate  (cytosol)
   Genes: CLOINNGCF_002814255_05050
   Rhea 16201, 16202; KEGG R05553; MetaNetX MNXR95436

3. 1-deoxy-D-xylulose 5-phosphate synthase (DXPS), EC 2.2.1.7
   Glyceraldehyde 3-phosphate + H+ + Pyruvate → CO2 + 1-deoxy-D-xylulose 5-phosphate  (cytosol)
   Genes: CLOINNGCF_002814255_04155
   Rhea 12605, 12606; KEGG R05636; MetaNetX MNXR97831

4. 1-deoxy-D-xylulose reductoisomerase (DXPRIi), EC 1.1.1.267
   1-deoxy-D-xylulose 5-phosphate + H+ + NADPH → 2-C-methyl-D-erythritol 4-phosphate + NADP+  (cytosol)
   Genes: CLOINNGCF_002814255_03690
   Rhea 13717, 13718; KEGG R05688; MetaNetX MNXR97830

5. 2-C-methyl-D-erythritol 4-phosphate cytidylyltransferase (MEPCT), EC 2.7.7.60
   2-C-methyl-D-erythritol 4-phosphate + CTP + H+ → 4-(cytidine 5'-diphospho)-2-C-methyl-D-erythritol + Diphosphate  (cytosol)
   Genes: CLOINNGCF_002814255_17195
   Rhea 13429, 13430; KEGG R05633; MetaNetX MNXR96807

6. 4-(cytidine 5'-diphospho)-2-C-methyl-D-erythritol kinase (CDPMEK), EC 2.7.1.148
   4-(cytidine 5'-diphospho)-2-C-methyl-D-erythritol + ATP → 2-phospho-4-(cytidine 5'-diphospho)-2-C-methyl-D-erythritol + ADP + H+  (cytosol)
   Genes: CLOINNGCF_002814255_15245
   Rhea 18437, 18438; KEGG R05634; MetaNetX MNXR96558

7. 2-C-methyl-D-erythritol 2,4-cyclodiphosphate synthase (MECDPS), EC 4.6.1.12
   2-phospho-4-(cytidine 5'-diphospho)-2-C-methyl-D-erythritol → 2-C-methyl-D-erythritol 2,4-cyclodiphosphate + CMP  (cytosol)
   Genes: CLOINNGCF_002814255_14120
   Rhea 23864, 23865; KEGG R05637; MetaNetX MNXR101424

8. 2C-methyl-D-erythritol 2,4 cyclodiphosphate dehydratase (MECDPDH2)
   2-C-methyl-D-erythritol 2,4-cyclodiphosphate + NADH → 1-hydroxy-2-methyl-2-(E)-butenyl 4-diphosphate + H2O + NAD+  (cytosol)
   Genes: CLOINNGCF_002814255_04380
   MetaNetX MNXR101448

9. 1-hydroxy-2-methyl-2-(E)-butenyl 4-diphosphate reductase (dmpp) (DMPPS), EC 1.17.1.2
   1-hydroxy-2-methyl-2-(E)-butenyl 4-diphosphate + H+ + NADH → Dimethylallyl diphosphate + H2O + NAD+  (cytosol)
   Genes: CLOINNGCF_002814255_03770 or CLOINNGCF_002814255_04400
   MetaNetX MNXR97524

10. Dimethylallyltranstransferase (DMATT), EC 2.5.1.1
   Dimethylallyl diphosphate + Isopentenyl diphosphate → Geranyl diphosphate + Diphosphate  (cytosol)
   Genes: CLOINNGCF_002814255_04150
   Rhea 22408, 22409; KEGG R01658; MetaNetX MNXR97512

11. Geranyltranstransferase (GRTT), EC 2.5.1.10
   Geranyl diphosphate + Isopentenyl diphosphate → Farnesyl diphosphate + Diphosphate  (cytosol)
   Genes: CLOINNGCF_002814255_04150
   Rhea 19361, 19362; KEGG R02003; MetaNetX MNXR99634

12. Octaprenyl pyrophosphate synthase (OCTDPS), EC 2.5.1.90
   Farnesyl diphosphate + 5 Isopentenyl diphosphate → All-trans-Octaprenyl diphosphate + 5 Diphosphate  (cytosol)
   Rhea 27798, 27799; KEGG R09248; MetaNetX MNXR102153

13. Undecaprenyl diphosphate synthase (UDCPDPS), EC 2.5.1.31
   Farnesyl diphosphate + 8 Isopentenyl diphosphate + H+ → 8 Diphosphate + Undecaprenyl diphosphate  (cytosol)
   Genes: CLOINNGCF_002814255_03680
   MetaNetX MNXR105043

14. Isopentenyl-diphosphate D-isomerase (IPDDI), EC 5.3.3.2
   Isopentenyl diphosphate ⇌ Dimethylallyl diphosphate  (cytosol)
   Genes: CLOINNGCF_002814255_04405
   Rhea 23284, 23285; KEGG R01123; MetaNetX MNXR100796

15. 1-hydroxy-2-methyl-2-(E)-butenyl 4-diphosphate reductase (ipdp) (IPDPS), EC 1.17.1.2
   1-hydroxy-2-methyl-2-(E)-butenyl 4-diphosphate + H+ + NADH → H2O + Isopentenyl diphosphate + NAD+  (cytosol)
   Genes: CLOINNGCF_002814255_03770 or CLOINNGCF_002814255_04400
   MetaNetX MNXR100874

16. Pyridoxine 5'-phosphate synthase (PDX5PS)
   1-deoxy-D-xylulose 5-phosphate + NAD+ + O-Phospho-4-hydroxy-L-threonine → CO2 + 2 H2O + H+ + NADH + Pyridoxine 5'-phosphate + Phosphate  (cytosol)
   MetaNetX MNXR102439

17. Pyridoxine 5-phosphate phosphatase (PDXPP), EC 3.1.3.74
   H2O + Pyridoxine 5'-phosphate → Phosphate + Pyridoxine  (cytosol)
   Genes: CLOINNGCF_002814255_02405
   Rhea 25112, 25113; KEGG R01911; MetaNetX MNXR102440

18. Thiazole phosphate synthesis (THZPSN)
   ATP + L-Cysteine + 1-deoxy-D-xylulose 5-phosphate + L-Tyrosine → 4-Hydroxy-benzyl alcohol + 4-Methyl-5-(2-phosphoethyl)-thiazole + L-Alanine + AMP + CO2 + H2O + H+ + Diphosphate  (cytosol)
   Genes: CLOINNGCF_002814255_03510 or CLOINNGCF_002814255_14595 or CLOINNGCF_002814255_14805 or CLOINNGCF_002814255_20325
   MetaNetX MNXR104858

19. Thiamine-phosphate diphosphorylase (TMPPP), EC 2.5.1.3
   2-Methyl-4-amino-5-hydroxymethylpyrimidine diphosphate + 4-Methyl-5-(2-phosphoethyl)-thiazole + H+ → Diphosphate + Thiamin monophosphate  (cytosol)
   Genes: CLOINNGCF_002814255_15080
   Rhea 22328, 22329; KEGG R03223; MetaNetX MNXR104908

20. Thiamine-phosphate kinase (TMPK), EC 2.7.4.16
   ATP + Thiamin monophosphate → ADP + Thiamine diphosphate  (cytosol)
   Rhea 15913, 15914; KEGG R00617; MetaNetX MNXR104907

21. Acidphosphatase (THMDP), EC 3.1.3.2
   2 H2O + Thiamine diphosphate → H+ + 2 Phosphate + Thiamin  (cytosol)
   Genes: CLOINNGCF_002814255_07040
   MetaNetX MNXR138860

22. Dihydrofolate synthase (DHFS), EC 6.3.2.12, 6.3.2.17
   ATP + Dihydropteroate + L-Glutamate → ADP + 7,8-Dihydrofolate + H+ + Phosphate  (cytosol)
   Genes: CLOINNGCF_002814255_16840
   Rhea 23584, 23585; KEGG R02237; MetaNetX MNXR140043

23. Dihydrofolate reductase (DHFR), EC 1.5.1.3
   7,8-Dihydrofolate + H+ + NADPH ⇌ NADP+ + 5,6,7,8-Tetrahydrofolate  (cytosol)
   Genes: CLOINNGCF_002814255_03875 or CLOINNGCF_002814255_11100 or CLOINNGCF_002814255_14350
   Rhea 15009, 15010; KEGG R00939; MetaNetX MNXR97401

24. Glutamyl-tRNA synthetase (GLUTRS), EC 6.1.1.17, 6.1.1.24
   ATP + L-Glutamate + TRNA (Glu) → AMP + L-Glutamyl-tRNA(Glu) + Diphosphate  (cytosol)
   Genes: CLOINNGCF_002814255_09230
   KEGG R05578; MetaNetX MNXR100295

25. Glutamyl-tRNA reductase (GLUTRR), EC 1.2.1.70
   L-Glutamyl-tRNA(Glu) + H+ + NADPH → L-Glutamate 1-semialdehyde + NADP+ + TRNA (Glu)  (cytosol)
   Genes: CLOINNGCF_002814255_03195
   KEGG R04109; MetaNetX MNXR100294

26. Glutamate-1-semialdehyde aminotransferase (G1SAT), EC 5.4.3.8
   L-Glutamate 1-semialdehyde ⇌ 5-Amino-4-oxopentanoate  (cytosol)
   Genes: CLOINNGCF_002814255_03215
   Rhea 14265, 14266; KEGG R02272; MetaNetX MNXR99850

27. Porphobilinogen synthase (PPBNGS), EC 4.2.1.24
   2 5-Amino-4-oxopentanoate → 2 H2O + H+ + Porphobilinogen  (cytosol)
   Genes: CLOINNGCF_002814255_03210
   Rhea 24064, 24065; KEGG R00036; MetaNetX MNXR103095

28. S-adenosylmethione:2-demethylmenaquinone methyltransferase (AMMQT8_2)
   2-Demethylmenaquinone 8 + S-Adenosyl-L-methionine → S-Adenosyl-L-homocysteine + H+ + Menaquinone 8  (cytosol)
   Genes: CLOINNGCF_002814255_20775
   MetaNetX MNXR95823

29. L-aspartate oxidase (ASPO5), EC 1.5.99
   L-Aspartate + Fumarate → H+ + Iminoaspartate + Succinate  (cytosol)
   Genes: CLOINNGCF_002814255_15435
   Rhea 30043, 30044; MetaNetX MNXR96093

30. Quinolinate synthase (QULNS), EC 2.5.1.72
   Dihydroxyacetone phosphate + Iminoaspartate → 2 H2O + Phosphate + Quinolinate  (cytosol)
   Genes: CLOINNGCF_002814255_15430
   Rhea 25888, 25889; KEGG R04292; MetaNetX MNXR103400

31. Nicotinate-nucleotide diphosphorylase (carboxylating) (NNDPR), EC 2.4.2.19
   2 H+ + 5-Phospho-alpha-D-ribose 1-diphosphate + Quinolinate → CO2 + Nicotinate D-ribonucleotide + Diphosphate  (cytosol)
   Genes: CLOINNGCF_002814255_15440
   Rhea 12733, 12734; KEGG R03348; MetaNetX MNXR101980

32. 3,4-Dihydroxy-2-butanone-4-phosphate synthase (DB4PS), EC 4.1.99.12
   D-Ribulose 5-phosphate → 3,4-dihydroxy-2-butanone 4-phosphate + Formate  (cytosol)
   Genes: CLOINNGCF_002814255_18910
   KEGG R07281; MetaNetX MNXR97178

33. Riboflavin synthase (RBFSa), EC 2.5.1.78, 2.5.1.9
   4-(1-D-Ribitylamino)-5-aminouracil + 3,4-dihydroxy-2-butanone 4-phosphate → 6,7-Dimethyl-8-(1-D-ribityl)lumazine + 2 H2O + Phosphate  (cytosol)
   Genes: CLOINNGCF_002814255_18905 or CLOINNGCF_002814255_18915
   KEGG R04457; MetaNetX MNXR97501

34. Riboflavin synthase (RBFSb), EC 2.5.1.9
   2 6,7-Dimethyl-8-(1-D-ribityl)lumazine → 4-(1-D-Ribitylamino)-5-aminouracil + Riboflavin C17H20N4O6  (cytosol)
   Genes: CLOINNGCF_002814255_18915
   Rhea 20772, 20773; KEGG R00066; MetaNetX MNXR103430

35. Riboflavin kinase (RBFK), EC 2.7.1.26
   ATP + Riboflavin C17H20N4O6 → ADP + FMN C17H19N4O9P + H+  (cytosol)
   Genes: CLOINNGCF_002814255_04110
   Rhea 14357, 14358; KEGG R00549; MetaNetX MNXR103429

36. FMN adenylyltransferase (FMNAT), EC 2.7.7.2
   ATP + FMN C17H19N4O9P + H+ → FAD + Diphosphate  (cytosol)
   Genes: CLOINNGCF_002814255_04110
   Rhea 17237, 17238; KEGG R00161; MetaNetX MNXR95501

37. FMN reductase (FMNRx2), EC 1.5.1.-, 1.5.1.38, 1.5.1.39
   FMN C17H19N4O9P + H+ + NADPH → Reduced FMN + NADP+  (cytosol)
   Genes: CLOINNGCF_002814255_05770 or CLOINNGCF_002814255_20140
   Rhea 21624, 21625; KEGG R05706; MetaNetX MNXR99597

38. 2-dehydropantoate 2-reductase (DPR), EC 1.1.1.169
   2-Dehydropantoate + H+ + NADPH → NADP+ + (R)-Pantoate  (cytosol)
   Genes: CLOINNGCF_002814255_02575 or CLOINNGCF_002814255_13350
   Rhea 16233, 16234; KEGG R02472; MetaNetX MNXR97779

39. Pantothenate synthase (PANTS), EC 6.3.2.1
   Beta-Alanine + ATP + (R)-Pantoate → AMP + H+ + (R)-Pantothenate + Diphosphate  (cytosol)
   Rhea 10912, 10913; KEGG R02473; MetaNetX MNXR102345

40. Pantothenate kinase (PNTK), EC 2.7.1.33
   ATP + (R)-Pantothenate → D-4'-Phosphopantothenate + ADP + H+  (cytosol)
   Genes: CLOINNGCF_002814255_07855 or CLOINNGCF_002814255_14045
   Rhea 16373, 16374; KEGG R03018; MetaNetX MNXR103050

41. Phosphopantothenate-cysteine ligase (PPNCL2), EC 6.3.2.5
   D-4'-Phosphopantothenate + CTP + L-Cysteine → N-((R)-4-Phosphopantothenoyl)-L-cysteine + CMP + H+ + Diphosphate  (cytosol)
   Genes: CLOINNGCF_002814255_07850
   Rhea 19397, 19398; KEGG R04231; MetaNetX MNXR103119

42. Phosphopantothenoylcysteine decarboxylase (PPCDC), EC 4.1.1.36
   N-((R)-4-Phosphopantothenoyl)-L-cysteine + H+ → CO2 + Pantetheine 4'-phosphate  (cytosol)
   Genes: CLOINNGCF_002814255_07850
   Rhea 16793, 16794; KEGG R03269; MetaNetX MNXR103098

43. Pantetheine-phosphate adenylyltransferase (PTPATi), EC 2.7.7.3
   ATP + H+ + Pantetheine 4'-phosphate → Dephospho-CoA + Diphosphate  (cytosol)
   Genes: CLOINNGCF_002814255_03100
   Rhea 19801, 19802; KEGG R03035; MetaNetX MNXR95892

44. Dephospho-CoA kinase (DPCOAK), EC 2.7.1.24
   ATP + Dephospho-CoA → ADP + CoA + H+  (cytosol)
   Genes: CLOINNGCF_002814255_02260
   Rhea 18245, 18246; KEGG R00130; MetaNetX MNXR97762

45. GDP diphosphokinase (GDPDPK), EC 2.7.6.5
   ATP + GDP → AMP + H+ + Guanosine 3',5'-bis(diphosphate)  (cytosol)
   Genes: CLOINNGCF_002814255_04855
   Rhea 28098, 28099; MetaNetX MNXR100088

46. Guanosine-3',5'-bis(diphosphate) 3'-diphosphatase (PPGPPDP), EC 3.1.7.2
   H2O + Guanosine 3',5'-bis(diphosphate) → GDP + Diphosphate  (cytosol)
   Genes: CLOINNGCF_002814255_04855
   Rhea 14253, 14254; KEGG R00336; MetaNetX MNXR103109

47. GTP cyclohydrolase I (GTPCI), EC 3.5.4.16
   GTP + H2O → 2-Amino-4-hydroxy-6-(erythro-1,2,3-trihydroxypropyl)dihydropteridine triphosphate + Formate + H+  (cytosol)
   Rhea 17473, 17474; KEGG R00424; MetaNetX MNXR100453

48. Dihydroneopterin triphosphate pyrophosphatase (DNTPPA), EC 3.6.1.67
   2-Amino-4-hydroxy-6-(erythro-1,2,3-trihydroxypropyl)dihydropteridine triphosphate + H2O → Dihydroneopterin monophosphate + H+ + Diphosphate  (cytosol)
   Genes: CLOINNGCF_002814255_16895 or CLOINNGCF_002814255_19245
   Rhea 25302, 25303; KEGG R04638; MetaNetX MNXR97680

49. Dihydroneopterin monophosphate dephosphorylase (DNMPPA), EC 3.6.1.-
   Dihydroneopterin monophosphate + H2O → Dihydroneopterin + Phosphate  (cytosol)
   Genes: CLOINNGCF_002814255_16895 or CLOINNGCF_002814255_19245
   Rhea 25306, 25307; KEGG R04621; MetaNetX MNXR126238

50. GTP cyclohydrolase II (25drapp) (GTPCII2), EC 3.5.4.25
   GTP + 3 H2O → 2,5-Diamino-6-(ribosylamino)-4-(3H)-pyrimidinone 5'-phosphate + Formate + 2 H+ + Diphosphate  (cytosol)
   Genes: CLOINNGCF_002814255_18910
   Rhea 23704, 23705; KEGG R00425; MetaNetX MNXR100455

51. Diaminohydroxyphosphoribosylaminopryrimidine deaminase (25drapp) (DHPPDA2), EC 3.5.4.26
   2,5-Diamino-6-(ribosylamino)-4-(3H)-pyrimidinone 5'-phosphate + H2O + H+ → 5-Amino-6-(5'-phosphoribosylamino)uracil + Ammonium  (cytosol)
   Genes: CLOINNGCF_002814255_00905
   Rhea 21868, 21869; KEGG R03459; MetaNetX MNXR97435

52. 5-amino-6-(5-phosphoribosylamino)uracil reductase (APRAUR), EC 1.1.1.193
   5-Amino-6-(5'-phosphoribosylamino)uracil + H+ + NADPH → 5-Amino-6-(5'-phosphoribitylamino)uracil + NADP+  (cytosol)
   Genes: CLOINNGCF_002814255_00905 or CLOINNGCF_002814255_18900
   Rhea 17845, 17846; KEGG R03458; MetaNetX MNXR95898

53. Pyrimidine phosphatase (PMDPHT), EC 3.1.3.-, 3.1.3.104
   5-Amino-6-(5'-phosphoribitylamino)uracil + H2O → 4-(1-D-Ribitylamino)-5-aminouracil + Phosphate  (cytosol)
   Genes: CLOINNGCF_002814255_10480
   Rhea 25197, 25198; KEGG R07280; MetaNetX MNXR96145

54. GTP diphosphokinase (GTPDPK), EC 2.7.6.5
   ATP + GTP → AMP + Guanosine 3'-diphosphate 5'-triphosphate + H+  (cytosol)
   Genes: CLOINNGCF_002814255_04115 or CLOINNGCF_002814255_04855
   Rhea 22088, 22089; KEGG R00429; MetaNetX MNXR100457

55. Guanosine-5'-triphosphate,3'-diphosphate diphosphatase (GTPDPDP), EC 3.6.1.11, 3.6.1.40
   Guanosine 3'-diphosphate 5'-triphosphate + H2O → H+ + Phosphate + Guanosine 3',5'-bis(diphosphate)  (cytosol)
   Rhea 13073, 13074; KEGG R03409; MetaNetX MNXR100099

56. Hydroxyethylthiazole kinase (HETZK), EC 2.7.1.50
   4-Methyl-5-(2-hydroxyethyl)-thiazole + ATP → 4-Methyl-5-(2-phosphoethyl)-thiazole + ADP + H+  (cytosol)
   Genes: CLOINNGCF_002814255_14595 or CLOINNGCF_002814255_15075
   Rhea 24212, 24213; KEGG R04448; MetaNetX MNXR100611

57. Hydroxymethylpyrimidine kinase (ATP) (HMPK1), EC 2.7.1.49
   4-Amino-5-hydroxymethyl-2-methylpyrimidine + ATP → 4-Amino-2-methyl-5-phosphomethylpyrimidine + ADP + H+  (cytosol)
   Genes: CLOINNGCF_002814255_18740
   MetaNetX MNXR143164

58. Phosphomethylpyrimidine kinase (PMPK), EC 2.7.4.7
   4-Amino-2-methyl-5-phosphomethylpyrimidine + ATP → 2-Methyl-4-amino-5-hydroxymethylpyrimidine diphosphate + ADP  (cytosol)
   Genes: CLOINNGCF_002814255_08785 or CLOINNGCF_002814255_18740
   MetaNetX MNXR143305

59. 2-Methyl-4-amino-5-hydroxymethylpyrimidine diphosphatase (2MAHMP)
   2-Methyl-4-amino-5-hydroxymethylpyrimidine diphosphate + H2O → 4-Amino-2-methyl-5-phosphomethylpyrimidine + H+ + Phosphate  (cytosol)
   Genes: CLOINNGCF_002814255_10485 or CLOINNGCF_002814255_17250
   MetaNetX MNXR142616

60. Isochorismate synthase (ICHORS), EC 5.4.4.2
   Chorismate ⇌ Isochorismate  (cytosol)
   Rhea 18985, 18986; KEGG R01717; MetaNetX MNXR100784

61. Isochorismatase (ICHORT), EC 3.3.2.1
   H2O + Isochorismate → 2,3-Dihydro-2,3-dihydroxybenzoate + Pyruvate  (cytosol)
   Genes: CLOINNGCF_002814255_01545 or CLOINNGCF_002814255_02085 or CLOINNGCF_002814255_10400
   Rhea 11112, 11113; KEGG R03037; MetaNetX MNXR100785

62. 2,3-dihydro-2,3-dihydroxybenzoate dehydrogenase (DHBD), EC 1.3.1.28
   2,3-Dihydro-2,3-dihydroxybenzoate + NAD+ ⇌ 2,3-Dihydroxybenzoate + H+ + NADH  (cytosol)
   Genes: CLOINNGCF_002814255_07765
   Rhea 23824, 23825; KEGG R01505; MetaNetX MNXR97368

63. L threonine kinase (LTHRK), EC 2.7.1.177
   ATP + L-Threonine → ADP + H+ + L-Threonine O-3-phosphate  (cytosol)
   Genes: CLOINNGCF_002814255_01195 or CLOINNGCF_002814255_01335
   Rhea 33707, 33708; KEGG R06531; MetaNetX MNXR101251

64. NAD diphosphatase (NADDP), EC 3.6.1.22, 3.6.1.9
   H2O + NAD+ → AMP + 2 H+ + NMN  (cytosol)
   Genes: CLOINNGCF_002814255_16445
   Rhea 11800, 11801; KEGG R00103; MetaNetX MNXR101861

65. Nicotinamide-nucleotide adenylyltransferase (NMNAT), EC 2.7.7.1, 2.7.7.18
   ATP + H+ + NMN → NAD+ + Diphosphate  (cytosol)
   Genes: CLOINNGCF_002814255_03355
   Rhea 21360, 21361; KEGG R00137; MetaNetX MNXR95841

66. NAD kinase (NADK), EC 2.7.1.23
   ATP + NAD+ → ADP + H+ + NADP+  (cytosol)
   Genes: CLOINNGCF_002814255_14780
   Rhea 18629, 18630; KEGG R00104; MetaNetX MNXR101882

67. NAD synthase (nh3) (NADS1), EC 6.3.1.5, 6.3.5.1
   ATP + Deamino-NAD+ + Ammonium → AMP + H+ + NAD+ + Diphosphate  (cytosol)
   Genes: CLOINNGCF_002814255_00875
   Rhea 21188, 21189; KEGG R00189; MetaNetX MNXR101897

68. Naphthoate synthase (NPHS), EC 4.1.3.36
   O-Succinylbenzoyl-CoA → CoA + 1,4-Dihydroxy-2-naphthoate  (cytosol)
   Genes: CLOINNGCF_002814255_05285
   Rhea 15525, 15526; KEGG R04150; MetaNetX MNXR102012

69. Ribosylnicotinamide kinase (RNMK), EC 2.7.1.22
   ATP + N Ribosylnicotinamide → ADP + H+ + NMN  (cytosol)
   Rhea 14017, 14018; KEGG R02324; MetaNetX MNXR104069

70. Uroporphyrinogen-III synthase (UPP3S), EC 4.2.1.75
   Hydroxymethylbilane → H2O + Uroporphyrinogen III  (cytosol)
   Genes: CLOINNGCF_002814255_03205
   Rhea 18965, 18966; KEGG R03165; MetaNetX MNXR105139

71. Uroporphyrinogen methyltransferase (UPP3MT), EC 2.1.1.107
   2 S-Adenosyl-L-methionine + Uroporphyrinogen III → 2 S-Adenosyl-L-homocysteine + Dihydrosirohydrochlorin + H+  (cytosol)
   Genes: CLOINNGCF_002814255_03205 or CLOINNGCF_002814255_03220
   Rhea 32459, 32460; KEGG R03194; MetaNetX MNXR105137

72. Sirohydrochlorin dehydrogenase (NAD) (SHCHD2), EC 1.3.1.76
   Dihydrosirohydrochlorin + NAD+ → H+ + NADH + Sirohydrochlorin  (cytosol)
   Genes: CLOINNGCF_002814255_03220
   Rhea 15613, 15614; KEGG R03947; MetaNetX MNXR104373

73. Sirohydrochlorin ferrochelatase (SHCHF), EC 4.99.1.4
   Fe2+ + Sirohydrochlorin → 3 H+ + Siroheme  (cytosol)
   Genes: CLOINNGCF_002814255_03220
   Rhea 24360, 24361; KEGG R02864; MetaNetX MNXR104375

74. Uroporphyrinogen decarboxylase (uroporphyrinogen III) (UPPDC1), EC 4.1.1.37
   4 H+ + Uroporphyrinogen III → 4 CO2 + Coproporphyrinogen III  (cytosol)
   Genes: CLOINNGCF_002814255_16650
   Rhea 19865, 19866; KEGG R03197; MetaNetX MNXR105140

75. Coproporphyrinogen oxidase (O2 required) (CPPPGO), EC 1.3.3.3
   Coproporphyrinogen III + 2 H+ + O2 → 2 CO2 + 2 H2O + Protoporphyrinogen IX  (cytosol)
   Genes: CLOINNGCF_002814255_03755
   Rhea 18257, 18258; KEGG R03220; MetaNetX MNXR96880

76. Protoporphyrinogen oxidase (aerobic) (PPPGO), EC 1.3.3.4
   1.5 O2 + Protoporphyrinogen IX → 3 H2O + Protoporphyrin  (cytosol)
   Genes: CLOINNGCF_002814255_12940
   MetaNetX MNXR103128

77. Oxygen Independent coproporphyrinogen-III oxidase (CPPPGO2), EC 1.3.98.3, 1.3.99.22
   2 S-Adenosyl-L-methionine + Coproporphyrinogen III → 2 CO2 + 2 5'-Deoxyadenosine + 2 L-Methionine + Protoporphyrinogen IX  (cytosol)
   Genes: CLOINNGCF_002814255_03755
   Rhea 15425, 15426; KEGG R06895; MetaNetX MNXR96881

78. 5'-deoxyadenosine nuclosidase (5DOAN)
   5'-Deoxyadenosine + H2O → 5'-deoxyribose + Adenine  (cytosol)
   Genes: CLOINNGCF_002814255_03370
   Rhea 29859, 29860; MetaNetX MNXR95069

79. 4-Hydroxy-L-threonine kinase (4HTHRK), EC 2.7.1
   4-Hydroxy-L-threonine + ATP → ADP + H+ + O-Phospho-4-hydroxy-L-threonine  (cytosol)
   Rhea 28787, 28788; MetaNetX MNXR95023

80. 4-Hydroxy-L-threonine synthase (4HTHRS), EC 4.2.3.1
   H2O + O-Phospho-4-hydroxy-L-threonine → 4-Hydroxy-L-threonine + Phosphate  (cytosol)
   Genes: CLOINNGCF_002814255_10265
   Rhea 30659, 30660; KEGG R05086; MetaNetX MNXR95024

Genes: CLOINNGCF_002814255_10485, CLOINNGCF_002814255_17250, CLOINNGCF_002814255_10265, CLOINNGCF_002814255_03370, CLOINNGCF_002814255_05050, CLOINNGCF_002814255_11490, CLOINNGCF_002814255_20775, CLOINNGCF_002814255_00905, CLOINNGCF_002814255_18900, CLOINNGCF_002814255_15435, CLOINNGCF_002814255_15245, CLOINNGCF_002814255_03755, CLOINNGCF_002814255_18910, CLOINNGCF_002814255_07765, CLOINNGCF_002814255_03875, CLOINNGCF_002814255_11100, CLOINNGCF_002814255_14350, CLOINNGCF_002814255_16840, CLOINNGCF_002814255_04150, CLOINNGCF_002814255_03770, CLOINNGCF_002814255_04400, CLOINNGCF_002814255_16895, CLOINNGCF_002814255_19245, CLOINNGCF_002814255_02260, CLOINNGCF_002814255_02575, CLOINNGCF_002814255_13350, CLOINNGCF_002814255_03690, CLOINNGCF_002814255_04155, CLOINNGCF_002814255_04110, CLOINNGCF_002814255_05770, CLOINNGCF_002814255_20140, CLOINNGCF_002814255_03215, CLOINNGCF_002814255_04855, CLOINNGCF_002814255_03195, CLOINNGCF_002814255_09230, CLOINNGCF_002814255_04115, CLOINNGCF_002814255_14595, CLOINNGCF_002814255_15075, CLOINNGCF_002814255_18740, CLOINNGCF_002814255_01545, CLOINNGCF_002814255_02085, CLOINNGCF_002814255_10400, CLOINNGCF_002814255_04405, CLOINNGCF_002814255_01195, CLOINNGCF_002814255_01335, CLOINNGCF_002814255_04380, CLOINNGCF_002814255_14120, CLOINNGCF_002814255_17195, CLOINNGCF_002814255_16445, CLOINNGCF_002814255_14780, CLOINNGCF_002814255_00875, CLOINNGCF_002814255_03355, CLOINNGCF_002814255_15440, CLOINNGCF_002814255_05285, CLOINNGCF_002814255_02405, CLOINNGCF_002814255_10480, CLOINNGCF_002814255_08785, CLOINNGCF_002814255_07855, CLOINNGCF_002814255_14045, CLOINNGCF_002814255_03210, CLOINNGCF_002814255_07850, CLOINNGCF_002814255_12940, CLOINNGCF_002814255_03100, CLOINNGCF_002814255_15430, CLOINNGCF_002814255_18905, CLOINNGCF_002814255_18915, CLOINNGCF_002814255_03220, CLOINNGCF_002814255_07040, CLOINNGCF_002814255_03510, CLOINNGCF_002814255_14805, CLOINNGCF_002814255_20325, CLOINNGCF_002814255_15080, CLOINNGCF_002814255_03680, CLOINNGCF_002814255_03205, CLOINNGCF_002814255_16650